SRR9275346.asm1 (Gibbons-Lab/2021_microbiome_course_data): Lysine metabolism
Organism: an organism or community that the file does not name
5 reactions and 3 genes.
The model file names no subsystems; reactions are grouped by the subsystem or pathway that their identifiers have in BiGG, VMH, KEGG or MetaCyc, so a group may be only a fragment of its pathway.

1. L-aminoadipate-semialdehyde dehydrogenase (NADH), EC 1.2.1.31
   L 2 Aminoadipate 6 semialdehyde + H2O + NAD+ => L 2 Aminoadipate + 2 H+ + NADH  (cytosol)

2. 2 aminoadipate transaminase, EC 2.6.1.39
   2 Oxoadipate + L-Glutamate <=> L 2 Aminoadipate + 2-Oxoglutarate  (cytosol)
   Genes: k141_218_19 or k141_511_23

3. Glutaryl-CoA synthetase, EC 6.2.1.6
   ATP + CoA + Glutarate => ADP + Glutaryl-CoA mitochondria + Phosphate  (cytosol)
   Genes: k141_456_3

4. Glutaryl CoAdihydrolipoamide S succinyltransferase, EC 2.3.1.61
   S-Glutaryldihydrolipoamide + CoA <=> Dihydrolipoamide + Glutaryl-CoA mitochondria  (cytosol)

5. 2 Oxoadipatelipoamde 2 oxidoreductase decarboxylating and acceptor succinylating, EC 1.2.4.2
   2 Oxoadipate + H+ + Lipoamide => S-Glutaryldihydrolipoamide + CO2  (cytosol)